leucinedegradationI in an organism or community that the file does not name
Subsystem of Core_model_1_0_0_alpha (Subasree514/Flux_Simulations), a genome-scale metabolic model of an organism or community that the file does not name. It holds 3 reactions.

1. 2KETO-4METHYL-PENTANOATE-DEHYDROG-RXN:NIL (2KETO_4METHYL_PENTANOATE_DEHYDROG_RXN_m)
   2K-4CH3-PENTANOATE + NAD + CO-A -> ISOVALERYL-COA + CARBON-DIOXIDE + NADH  (mitochondrion)

2. METHYLCROTONYL-COA-CARBOXYLASE-RXN:Methylcrotonyl-CoA carboxylase (METHYLCROTONYL_COA_CARBOXYLASE_RXN_m), EC 6.4.1.4
   ATP + 3-METHYL-CROTONYL-COA + H2CO3 -> ADP + H+ + Pi + TRANS-3-METHYL-GLUTACONYL-COA  (mitochondrion)

3. METHYLGLUTACONYL-COA-HYDRATASE-RXN:Methylglutaconyl-CoA hydratase (METHYLGLUTACONYL_COA_HYDRATASE_RXN_m), EC 4.2.1.18
   H2O + TRANS-3-METHYL-GLUTACONYL-COA -> 3-HYDROXY-3-METHYL-GLUTARYL-COA  (mitochondrion)